One subsystem of rFASTCORMICS_Mouse_brain (BaloniLab/iMiceBrain), a genome-scale metabolic model of Mus musculus: 12 reactions and 2 genes.

1. Biotinidase (biotin), nuclear, EC 3.5.1.12
   Biocytin + Water → Biotin + L-Lysine  (nucleus)
   Genes: Btd

2. Biotinidase (biotin), extracellular, EC 3.5.1.12
   Water + Biocytin → L-Lysine + Biotin  (extracellular)
   Genes: Btd

3. Apocarboxylase formation
   Apocarboxlase (No Lys Residue) + L-Lysine → Water + Proton + Apoc-Lysine  (cytoplasm)

4. Holocarboxylase synthestase (biotin protein ligase)
   Apoc-Lysine + Biotinyl-5-Adenosine-5'-Monophosphate → Proton + Adenosine Monophosphate + Holocarboxylase (Biotin Covalent Bound To Lys Residue Of Apoc)  (cytoplasm)
   Genes: Hlcs

5. Proteolysis of apoC-Lys-btn
   Water + Holocarboxylase (Biotin Covalent Bound To Lys Residue Of Apoc) → Apocarboxlase (No Lys Residue) + Biocytin  (cytoplasm)

6. Biotinidase (biotin), EC 3.5.1.12
   Water + Biocytin → L-Lysine + Biotin  (cytoplasm)
   Genes: Btd

7. Biotin acetyl CoA carboxylase ligase, EC 6.2.1.11, 6.3.4.10, 6.3.4.11, 6.3.4.15, 6.3.4.9
   Adenosine Triphosphate + Proton + Biotin → Diphosphate + Biotinyl-5-Adenosine-5'-Monophosphate  (cytoplasm)
   Genes: Hlcs

8. Apocarboxylase formation, mitochondrial
   Apocarboxlase (No Lys Residue) + L-Lysine → Proton + Water + Apoc-Lysine  (mitochondrion)

9. Holocarboxylase synthestase (biotin protein ligase), mitochondrial
   Apoc-Lysine + Biotinyl-5-Adenosine-5'-Monophosphate → Proton + Adenosine Monophosphate + Holocarboxylase (Biotin Covalent Bound To Lys Residue Of Apoc)  (mitochondrion)
   Genes: Hlcs

10. Proteolysis of apoC-Lys-btn, mitochondrial
   Water + Holocarboxylase (Biotin Covalent Bound To Lys Residue Of Apoc) → Apocarboxlase (No Lys Residue) + Biocytin  (mitochondrion)

11. Biotinidase (biotin), mitochondrial, EC 3.5.1.12
   Water + Biocytin → L-Lysine + Biotin  (mitochondrion)
   Genes: Btd

12. Biotin-[acetyl-CoA-carboxylase] ligase, mitochondrial, EC 6.2.1.11, 6.3.4.10, 6.3.4.11, 6.3.4.15, 6.3.4.9
   Proton + Adenosine Triphosphate + Biotin → Diphosphate + Biotinyl-5-Adenosine-5'-Monophosphate  (mitochondrion)
   Genes: Hlcs

Genes: Hlcs, Btd

Subsystem: Biotin metabolism